Riboflavin metabolism in an organism or community that the file does not name
Subsystem of minNW_allOutput (diCenzo-GC/Tn-Core), a genome-scale metabolic model of an organism or community that the file does not name. It holds 9 reactions.
The model file names no subsystems; reactions are grouped by the subsystem or pathway that their identifiers have in BiGG, VMH, KEGG or MetaCyc, so a group may be only a fragment of its pathway.

reaction | equation | compartment | EC | gene rule | PMID
rxn02474_c0: 5-amino-6-(5-phosphoribitylamino)uracil:NADP+ 1'-oxidoreductase | NADP + 5-Amino-6--5-phosphoribitylaminouracil <=> H+ + NADPH + 5-Amino-6--5-phosphoribosylaminouracil | cytosol | 1.1.1.193 | - | -
rxn00300_c0: GTP 7,8-8,9-dihydrolase (pyrophosphate-forming) | 3 H2O + GTP => H+ + PPi + Formate + 2,5-Diamino-6-(5'-phosphoribosylamino)-4-pyrimidineone | cytosol | 3.5.4.25 | - | -
rxn02475_c0: 2,5-Diamino-6-hydroxy-4-(5-phosphoribosylamino)-pyrimidine | H+ + H2O + 2,5-Diamino-6-(5'-phosphoribosylamino)-4-pyrimidineone => NH3 + 5-Amino-6--5-phosphoribosylaminouracil | cytosol | 3.5.4.26 | - | -
rxn05040_c0: 3,4-Dihydroxy-2-butanone 4-phosphate synthase | D-Ribulose5-phosphate => H+ + Formate + 3-4-dihydroxy-2-butanone4-phosphate | cytosol | 4.1.99.12 | - | -
rxn03080_c0: 6,7-Dimethyl-8-(1-D-ribityl)lumazine:6,7-dimethyl-8-(1-D-ribityl) | 4--1-D-Ribitylamino-5-aminouracil + 3-4-dihydroxy-2-butanone4-phosphate <=> H+ + 2 H2O + Phosphate + 6-7-Dimethyl-8--1-D-ribityllumazine | cytosol | 2.5.1.78 | - | -
rxn00048_c0: 6,7-Dimethyl-8-(1-D-ribityl)lumazine:6,7-dimethyl-8-(1-D-ribityl) | 2 6-7-Dimethyl-8--1-D-ribityllumazine => Riboflavin + 4--1-D-Ribitylamino-5-aminouracil | cytosol | 2.5.1.9 | - | -
rxn00392_c0: ATP:riboflavin 5'-phosphotransferase | ATP + Riboflavin <=> ADP + FMN | cytosol | 2.7.1.26 | - | -
rxn00122_c0: ATP:FMN adenylyltransferase | ATP + FMN => PPi + FAD | cytosol | 2.7.7.2 | - | -
rxn05039_c0: pyrimidine phosphatase | H2O + 5-Amino-6--5-phosphoribitylaminouracil => H+ + Phosphate + 4--1-D-Ribitylamino-5-aminouracil | cytosol | 3.1.3.-, 3.1.3.104 | - | -